menaquinol-11 biosynthesis in an organism or community that the file does not name
Subsystem of gapseq_com (YunliEricHsieh/IMIC), a genome-scale metabolic model of an organism or community that the file does not name. It holds 3 reactions and 3 genes.
The model file names no subsystems; reactions are grouped by the subsystem or pathway that their identifiers have in BiGG, VMH, KEGG or MetaCyc, so a group may be only a fragment of its pathway.

1. R06859
   S-Adenosyl-L-methionine-c0 + Demethylphylloquinone-c0 -> H+-c0 + S-Adenosyl-homocysteine-c0 + Vitamin K1-c0  (c 8)
   Genes: HLX50_10805

2. ADOMET-DMK-METHYLTRANSFER-RXN.c
   S-Adenosyl-L-methionine-c0 + 2-Demethylmenaquinol 8-c0 -> H+-c0 + S-Adenosyl-homocysteine-c0 + Menaquinol 8-c0  (c 8)
   Genes: HLX50_04290

3. RXN-9220.c
   S-Adenosyl-L-methionine-c0 + DMKH2-6-c0 -> H+-c0 + S-Adenosyl-homocysteine-c0 + Menaquinol6-c0  (c 8)
   Genes: HLX50_09380

Genes: HLX50_10805, HLX50_04290, HLX50_09380